A KEGG organism pathway
Organism: Geotalea daltonii (Prokaryotes > Bacteria > Thermodesulfobacteriota > Geotalea)
The steps and any description are KEGG's general ones. This genome's genes are matched to them by orthology.

Reaction sequence 1 (genes listed for only part of it)
1. Sulfate => Adenylyl sulfate. ATP + Sulfate <=> Diphosphate + Adenylyl sulfate (R00529, EC 2.7.7.4). Catalysed by bifunctional enzyme CysN/CysC: cysN-2 (Geob_1441); sulfate adenylyltransferase subunit 1: cysN-1 (Geob_0806); sulfate adenylyltransferase subunit 2: cysD-1 (Geob_0805), cysD-2 (Geob_1439).
2. Adenylyl sulfate => 3'-Phosphoadenylyl sulfate. ATP + Adenylyl sulfate <=> ADP + 3'-Phosphoadenylyl sulfate (R00509, EC 2.7.1.25). Catalysed by adenylylsulfate kinase: Geob_1438; bifunctional enzyme CysN/CysC: cysN-2.
3. 3'-Phosphoadenylyl sulfate => Sulfite. Thioredoxin + 3'-Phosphoadenylyl sulfate <=> Thioredoxin disulfide + Sulfite + Adenosine 3',5'-bisphosphate (R02021, EC 1.8.4.8). Catalysed by phosphoadenosine phosphosulfate reductase: apr (Geob_0804).
4. Sulfite => Hydrogen sulfide. Reaction R00858 or R00859. No gene is listed for this step.

Further reactions
* Hydrogen sulfide => L-Cysteine. O-Acetyl-L-serine + Hydrogen sulfide <=> L-Cysteine + Acetate (R00897, EC 2.5.1.47). Catalysed by cysteine synthase: cysK-1 (Geob_1403), cysK-2 (Geob_2459), cysK-3 (Geob_2530).

This pathway is Sulfur cycle - Geotalea daltonii.
KEGG pathway geo01320
Class: Pathway map

Modules complete in this genome
* Cysteine biosynthesis, serine => cysteine (M00021)
